Nucleotide salvage pathway in Bifidobacterium stercoris DSM 24849
Subsystem of AGORA2 Bifidobacterium stercoris DSM 24849, a genome-scale metabolic model of Bifidobacterium stercoris DSM 24849, version 2.01. It holds 4 reactions and 3 genes.

- Adenine + 5-Phospho-alpha-D-ribose 1-diphosphate => AMP + Diphosphate in the cytosol. Adenine Phosphoribosyltransferase (EC 2.4.2.7, 2.4.2.8), encoded by g.239977.CDS.360.
- Guanine + 5-Phospho-alpha-D-ribose 1-diphosphate => GMP + Diphosphate in the cytosol. Guanine Phosphoribosyltransferase (EC 2.4.2.22, 2.4.2.7, 2.4.2.8), encoded by g.239977.CDS.1965.
- Hypoxanthine + 5-Phospho-alpha-D-ribose 1-diphosphate => IMP + Diphosphate in the cytosol. Hypoxanthine Phosphoribosyltransferase (Hypoxanthine) (EC 2.4.2.8), encoded by g.239977.CDS.1965.
- 5-Phospho-alpha-D-ribose 1-diphosphate + uracil => Diphosphate + UMP in the cytosol. uracil phosphoribosyltransferase (EC 2.4.2.9), encoded by g.239977.CDS.1365 and unknown gene.

Genes: g.239977.CDS.360, g.239977.CDS.1965, g.239977.CDS.1365